AGORA 1.03 Cetobacterium somerae ATCC BAA-47401: Nucleotide interconversion
Organism: Cetobacterium somerae ATCC BAA-47401
64 reactions and 33 genes.

1. 2,3-Cyclic UMP 3-nucleotidohydrolase (23PDE2)
   2,3-cyclic UMP(1-) + H2O → 3-UMP(2-) + H+  (cytosol)
   Genes: g.209858.CDS.2000 or g.209858.CDS.631

2. 2,3-Cyclic CMP 3-nucleotidohydrolase (23PDE4)
   2,3-Cyclic CMP + H2O → 3-cmp + H+  (cytosol)
   Genes: g.209858.CDS.2000 or g.209858.CDS.631

3. 2,3-Cyclic AMP 3-nucleotidohydrolase (23PDE7)
   2,3-Cyclic AMP + H2O → 3-AMP(2-) + H+  (cytosol)
   Genes: g.209858.CDS.631 or g.209858.CDS.2000

4. 2,3-Cyclic GMP 3-nucleotidohydrolase (23PDE9)
   2,3-Cyclic GMP + H2O → 3-GMP + H+  (cytosol)
   Genes: g.209858.CDS.631 or g.209858.CDS.2000

5. deoxycytidine kinase (ADAD)
   ATP + Deoxycytidine ⇌ ADP + dCMP + H+  (cytosol)

6. Cytidylate Kinase (dCMP) (CYTK2), EC 2.7.4.13, 2.7.4.14, 2.7.4.25
   ATP + dCMP ⇌ ADP + dCDP  (cytosol)
   Genes: g.209858.CDS.2712

7. Nucleoside-Diphosphate Kinase (ATP:dCDP) (NDPK7), EC 2.7.4.6
   ATP + dCDP ⇌ ADP + dCTP  (cytosol)
   Genes: g.209858.CDS.1442

8. Adenylate Kinase (ADK1), EC 2.7.4.3
   AMP + ATP ⇌ 2 ADP  (cytosol)
   Genes: g.209858.CDS.1327

9. ADPribose Diphosphatase (ADPRDP), EC 3.6.1.13
   ADPribose + H2O → AMP + 2 H+ + alpha-D-Ribose 5-phosphate  (cytosol)
   Genes: g.209858.CDS.984

10. Adenylosuccinate Synthase (ADSS), EC 6.3.4.4
   L-aspartate(1-) + GTP + IMP → N6-(1,2-Dicarboxyethyl)-AMP + GDP + 2 H+ + phosphate  (cytosol)
   Genes: g.209858.CDS.2512

11. 3, 5-Bisphosphate Nucleotidase (BPNT), EC 3.1.3.7, 3.1.3.97
   H2O + adenosine 3,5-bismonophosphate(4-) → AMP + phosphate  (cytosol)
   Genes: unknown gene

12. ATPcytidine 5-Phosphotransferase (CYTDK1), EC 2.7.1.213, 2.7.1.48
   ATP + Cytidine → ADP + CMP + H+  (cytosol)
   Genes: g.209858.CDS.1057 or g.209858.CDS.1163

13. cytidine kinase (GTP) (CYTDK2), EC 2.7.1.213, 2.7.1.48
   Cytidine + GTP → CMP + GDP + H+  (cytosol)
   Genes: g.209858.CDS.1057 or g.209858.CDS.1163

14. Cytidylate Kinase (CMP) (CYTK1), EC 2.7.4.14, 2.7.4.25
   ATP + CMP ⇌ ADP + CDP  (cytosol)
   Genes: g.209858.CDS.2712

15. Nucleoside-Diphosphate Kinase (ATP:CDP) (NDPK3), EC 2.7.4.6
   ATP + CDP ⇌ ADP + CTP  (cytosol)
   Genes: g.209858.CDS.1442

16. ribonucleoside-triphosphate reductase (CTP) (RNTR3), EC 1.17.4.2
   CTP + Reduced thioredoxin → dCTP + H2O + Oxidized thioredoxin  (cytosol)
   Genes: g.209858.CDS.978

17. Ribonucleoside-Diphosphate Reductase (CDP) (RNDR3), EC 1.17.4.1
   CDP + Reduced thioredoxin → dCDP + H2O + Oxidized thioredoxin  (cytosol)
   Genes: g.209858.CDS.1538 or g.209858.CDS.1380

18. Deoxyuridine Kinase (ATP:Deoxyuridine) (DURIK1), EC 2.7.1.145, 2.7.1.21
   ATP + Deoxyuridine → ADP + dUMP + H+  (cytosol)
   Genes: g.209858.CDS.1975

19. ATP:dUMP Phosphotransferase (URIDK3)
   ATP + dUMP ⇌ ADP + dUDP  (cytosol)
   Genes: g.209858.CDS.2200 or g.209858.CDS.1543

20. Nucleoside-Diphosphate Kinase (ATP:dUDP) (NDPK6), EC 2.7.4.6
   ATP + dUDP ⇌ ADP + dUTP  (cytosol)
   Genes: g.209858.CDS.1442

21. Deoxyuridine Phosphorylase (DURIPP), EC 2.4.2.1, 2.4.2.2, 2.4.2.3
   Deoxyuridine + phosphate ⇌ 2-Deoxy-D-ribose 1-phosphate + uracil  (cytosol)
   Genes: (g.209858.CDS.2617 or g.209858.CDS.2020) or g.209858.CDS.294

22. IMP Dehydrogenase (IMPD), EC 1.1.1.205
   H2O + IMP + NAD+ → H+ + NADH + Xanthosine 5-phosphate  (cytosol)
   Genes: g.209858.CDS.1056

23. GMP Synthase (GMPS2), EC 6.3.5.2
   ATP + L-glutamine + H2O + Xanthosine 5-phosphate → AMP + L-glutamate(1-) + GMP + 2 H+ + Diphosphate  (cytosol)
   Genes: g.209858.CDS.1663

24. Guanylate Kinase (GMP:ATP) (GK1), EC 2.7.4.8
   ATP + GMP ⇌ ADP + GDP  (cytosol)
   Genes: g.209858.CDS.1543 or g.209858.CDS.1543

25. guanylate kinase (GMPdATP) (GK2), EC 2.7.4.8
   dATP + GMP ⇌ dADP + GDP  (cytosol)
   Genes: g.209858.CDS.1543

26. Nucleoside-Diphosphate Kinase (ATP:dADP) (NDPK8), EC 2.7.4.6
   ATP + dADP ⇌ ADP + dATP  (cytosol)
   Genes: g.209858.CDS.1442

27. ATP:AMP Phosphotransferase Ec:2.7.4.11 (r0345)
   ATP + dAMP(2-) ⇌ ADP + dADP  (cytosol)
   Genes: g.209858.CDS.1327

28. 5-Nucleotidase (GMP) (NTD9), EC 3.1.3.5
   GMP + H2O → Guanosine + phosphate  (cytosol)
   Genes: g.209858.CDS.2095 or g.209858.CDS.944 or g.209858.CDS.2090 or g.209858.CDS.631

29. Guanosine ribohydrolase (GNNUC), EC 3.2.2.1, 3.2.2.8
   Guanosine + H2O → Guanine + D-ribose  (cytosol)
   Genes: g.209858.CDS.2585

30. 5-Nucleotidase (XMP) (NTD10), EC 3.1.3.5
   H2O + Xanthosine 5-phosphate → phosphate + xanthosine  (cytosol)
   Genes: g.209858.CDS.944 or g.209858.CDS.2095 or g.209858.CDS.631 or g.209858.CDS.2090

31. Purine-Nucleoside Phosphorylase (Xanthosine) (PUNP7), EC 2.4.2.-, 2.4.2.1
   phosphate + xanthosine ⇌ alpha-D-Ribose 1-phosphate + Xanthine  (cytosol)
   Genes: g.209858.CDS.2617 or g.209858.CDS.2020

32. Purine-Nucleoside Phosphorylase (Adenosine) (PUNP1), EC 2.4.2.1
   Adenosine + phosphate ⇌ Adenine + alpha-D-Ribose 1-phosphate  (cytosol)
   Genes: g.209858.CDS.2020 or g.209858.CDS.2617

33. adenine deaminase (ADD), EC 3.5.4.2
   Adenine + H2O + H+ → Hypoxanthine + Ammonium  (cytosol)
   Genes: g.209858.CDS.1557

34. Xanthosine hydrolase (XTSNH), EC 3.2.2.1
   H2O + xanthosine → D-ribose + Xanthine  (cytosol)
   Genes: g.209858.CDS.2585

35. Inosine hydrolase (INSH), EC 3.2.2.1, 3.2.2.2, 3.2.2.8
   H2O + Inosine → Hypoxanthine + D-ribose  (cytosol)
   Genes: g.209858.CDS.2585

36. Nucleoside-Diphosphate Kinase (ATP:GDP) (NDPK1), EC 2.7.4.6
   ATP + GDP ⇌ ADP + GTP  (cytosol)
   Genes: g.209858.CDS.1442

37. Nucleoside-Diphosphate Kinase (ATP:UDP) (NDPK2), EC 2.7.4.6
   ATP + UDP ⇌ ADP + UTP  (cytosol)
   Genes: g.209858.CDS.1442

38. CTP Synthase (NH3) (CTPS1), EC 6.3.4.2
   ATP + Ammonium + UTP → ADP + CTP + 2 H+ + phosphate  (cytosol)
   Genes: g.209858.CDS.2846 or g.209858.CDS.2098

39. UTPcytidine 5-phosphotransferase (CYTDK4)
   Cytidine + UTP → CMP + H+ + UDP  (cytosol)
   Genes: g.209858.CDS.1057 or g.209858.CDS.1163

40. ribonucleoside-triphosphate reductase (UTP) (RNTR4), EC 1.17.4.2
   Reduced thioredoxin + UTP → dUTP + H2O + Oxidized thioredoxin  (cytosol)
   Genes: g.209858.CDS.978

41. 5-Nucleotidase (AMP) (NTD7), EC 3.1.3.5
   AMP + H2O → Adenosine + phosphate  (cytosol)
   Genes: g.209858.CDS.2095 or g.209858.CDS.944 or g.209858.CDS.2090 or g.209858.CDS.631

42. Adenosine Kinase (ADNK1), EC 2.7.1.20, 2.7.1.74
   Adenosine + ATP → ADP + AMP + H+  (cytosol)
   Genes: g.209858.CDS.1747

43. 3, 5-Cyclic-Nucleotide Phosphodiesterase (PDE1), EC 3.1.4.17, 3.1.4.53
   3,5-cyclic AMP(1-) + H2O → AMP + H+  (cytosol)
   Genes: g.209858.CDS.2017

44. 3, 5-Cyclic-Nucleotide Phosphodiesterase (PDE4), EC 3.1.4.17, 3.1.4.35
   3,5-cyclic GMP(1-) + H2O → GMP + H+  (cytosol)
   Genes: g.209858.CDS.2017

45. Ribonucleoside-Diphosphate Reductase (ADP) (RNDR1), EC 1.17.4.1
   ADP + Reduced thioredoxin → dADP + H2O + Oxidized thioredoxin  (cytosol)
   Genes: g.209858.CDS.1538 or g.209858.CDS.1380

46. Ribonucleoside-Diphosphate Reductase (GDP) (RNDR2), EC 1.17.4.1
   GDP + Reduced thioredoxin → dGDP + H2O + Oxidized thioredoxin  (cytosol)
   Genes: g.209858.CDS.1538 or g.209858.CDS.1380

47. Deoxyguanylate Kinase (dGMP:ATP) (DGK1), EC 2.7.4.12, 2.7.4.13, 2.7.4.8
   ATP + dGMP ⇌ ADP + dGDP  (cytosol)
   Genes: g.209858.CDS.1543 or g.209858.CDS.1543

48. Nucleoside-Diphosphate Kinase (ATP:dGDP) (NDPK5), EC 2.7.4.6
   ATP + dGDP ⇌ ADP + dGTP  (cytosol)
   Genes: g.209858.CDS.1442

49. Nucleoside triphosphate tripolyhydrolase (NTPTP1), EC 3.1.5.1
   dGTP + H2O → Deoxyguanosine + triphosphate(5-)  (cytosol)
   Genes: g.209858.CDS.1294

50. ATP:Deoxyguanosine 5-Phosphotransferase (r0456)
   ATP + Deoxyguanosine → ADP + dGMP + H+  (cytosol)
   Genes: (g.209858.CDS.1183 and g.209858.CDS.1183) or g.209858.CDS.1183

51. 5-Nucleotidase (dGMP) (NTD8), EC 3.1.3.5, 3.1.3.89
   dGMP + H2O → Deoxyguanosine + phosphate  (cytosol)
   Genes: g.209858.CDS.2090 or g.209858.CDS.631 or g.209858.CDS.2095 or g.209858.CDS.944

52. adenylate kinase (Inorganic triphosphate) (ADK2), EC 2.7.4.3
   AMP + triphosphate(5-) ⇌ ADP + Diphosphate  (cytosol)
   Genes: g.209858.CDS.1327

53. Ribonucleoside-Diphosphate Reductase (UDP) (RNDR4), EC 1.17.4.1
   Reduced thioredoxin + UDP → dUDP + H2O + Oxidized thioredoxin  (cytosol)
   Genes: g.209858.CDS.1538 or g.209858.CDS.1380

54. ribonucleoside-triphosphate reductase (ATP) (RNTR1), EC 1.17.4.2
   ATP + Reduced thioredoxin → dATP + H2O + Oxidized thioredoxin  (cytosol)
   Genes: g.209858.CDS.978

55. ribonucleoside-triphosphate reductase (GTP) (RNTR2), EC 1.17.4.2
   GTP + Reduced thioredoxin → dGTP + H2O + Oxidized thioredoxin  (cytosol)
   Genes: g.209858.CDS.978

56. Thymidine Kinase (ATP:Thymidine) (TMDK1), EC 2.7.1.145, 2.7.1.21
   ATP + Thymidine → ADP + dTMP + H+  (cytosol)
   Genes: g.209858.CDS.1975

57. DTMP Kinase (DTMPK), EC 2.7.4.12, 2.7.4.13, 2.7.4.9
   ATP + dTMP → ADP + dTDP  (cytosol)
   Genes: g.209858.CDS.387

58. Nucleoside-Diphosphate Kinase (ATP:dTDP) (NDPK4), EC 2.7.4.6
   ATP + dTDP ⇌ ADP + dTTP  (cytosol)
   Genes: g.209858.CDS.1442

59. UMP Kinase (UMPK), EC 2.7.4.14, 2.7.4.22, 2.7.4.4
   ATP + UMP ⇌ ADP + UDP  (cytosol)
   Genes: g.209858.CDS.2200 or g.209858.CDS.1327 or g.209858.CDS.1543

60. ITPcytidine 5-phosphotransferase (CYTDK3)
   Cytidine + ITP(3-) → CMP + H+ + IDP(3-)  (cytosol)
   Genes: g.209858.CDS.2712

61. Nucleoside-Diphosphate Kinase (ATP:IDP) (NDPK9), EC 2.7.4.6
   ATP + IDP(3-) ⇌ ADP + ITP(3-)  (cytosol)
   Genes: g.209858.CDS.1442

62. Deoxyadenosine Deaminase (DADA), EC 3.5.4.4
   2-deoxyadenosine + H2O + H+ → Deoxyinosine + Ammonium  (cytosol)
   Genes: g.209858.CDS.2274

63. Deoxyadenosine Kinase (DADNK), EC 2.7.1.145, 2.7.1.74, 2.7.1.76
   ATP + 2-deoxyadenosine → ADP + dAMP(2-) + H+  (cytosol)
   Genes: g.209858.CDS.1183 and g.209858.CDS.1183

64. 5-Nucleotidase (dAMP) (NTD6), EC 3.1.3.5, 3.1.3.89
   dAMP(2-) + H2O → 2-deoxyadenosine + phosphate  (cytosol)
   Genes: g.209858.CDS.944 or g.209858.CDS.2095 or g.209858.CDS.631 or g.209858.CDS.2090